One subsystem of Lactobacillus crispatus CTV-05 (Tjmoutinho/Lactobacillus), a genome-scale metabolic model of Lactobacillus crispatus: 6 reactions and 4 genes.
The model file names no subsystems; reactions are grouped by the subsystem or pathway that their identifiers have in BiGG, VMH, KEGG or MetaCyc, so a group may be only a fragment of its pathway.

1. D-erythrose 4-phosphate:NAD+ oxidoreductase, EC 1.2.1.72
   H2O + NAD + D-Erythrose4-phosphate -> NADH + 2 H+ + 4-Phosphoerythronate  (cytosol)
   Genes: 440496_._3_._peg_._1074

2. ATP:pyridoxal 5'-phosphotransferase, EC 2.7.1.35
   ATP + Pyridoxal <-> ADP + Pyridoxal phosphate + H+  (cytosol)
   Genes: 440496_._3_._peg_._781 or 440496_._3_._peg_._1583

3. O-Phospho-4-hydroxy-L-threonine phospho-lyase (adding water), EC 4.2.3.1
   H2O + 4-(Phosphonooxy)-threonine -> Phosphate + 4-Hydroxy-L-threonine  (cytosol)
   Genes: 440496_._3_._peg_._1585

4. ATP:pyridoxine 5'-phosphotransferase, EC 2.7.1.-, 2.7.1.35
   ATP + Pyridoxol <-> ADP + H+ + Pyridoxine phosphate  (cytosol)
   Genes: 440496_._3_._peg_._781 or 440496_._3_._peg_._1583

5. ATP:pyridoxal 5'-phosphotransferase, EC 2.7.1.35
   ATP + PM <-> ADP + H+ + Pyridoxamine phosphate  (cytosol)
   Genes: 440496_._3_._peg_._781 or 440496_._3_._peg_._1583

6. Pyridoxal 5-phosphate synthase
   L-Glutamine + Glyceraldehyde3-phosphate + D-Ribulose5-phosphate -> 3 H2O + Phosphate + Pyridoxal phosphate + L-Glutamate + H+  (cytosol)

Subsystem: Vitamin B6 metabolism